AGORA2 Clostridium perfringens D str JGS1721: Methionine and cysteine metabolism
Organism: Clostridium perfringens D str JGS1721
23 reactions and 25 genes.

reaction | equation | compartment | EC | gene rule | PMID
3-Mercaptolactate:NAD+ Oxidoreductase | 3-Mercaptolactate + NAD+ ⇌ H+ + 3-mercaptopyruvate + NADH | cytosol | 1.1.1.27 | WP_003475322.1 or CJD_RS10595 | -
3-Mercaptopyruvate:Cyanide Sulfurtransferase | 3-mercaptopyruvate + Sulfite → Pyruvate + thiosulfate(2-) | cytosol | 2.8.1.2 | CJD_RS04365 | -
3-sulfolactate bisulfite-lyase | 3-Sulfolactate ⇌ H+ + Pyruvate + Sulfite | cytosol | - | CJD_RS03650 or WP_003450196.1 | -
cysteine synthase (Thiosulfate) | O-Acetyl-L-serine + Reduced thioredoxin + thiosulfate(2-) ⇌ Acetate + L-cysteine + H+ + Sulfite + Oxidized thioredoxin | cytosol | 2.5.1.47 | WP_003452646.1 or CJD_RS17805 | -
Cysteine Desulfhydrase | L-cysteine + H2O → Hydrogen sulfide + Ammonium + Pyruvate | cytosol | 4.4.1.1 | CJD_RS04600 or WP_003474238.1 | -
cysteine synthase | O-Acetyl-L-serine + Hydrogen sulfide → Acetate + L-cysteine + H+ | cytosol | 2.5.1.47 | WP_003452646.1 or CJD_RS17805 | -
L-methionine-S-oxide reductase, reversible | L-Methionine Sulfoxide + Reduced thioredoxin ⇌ H2O + L-methionine + Oxidized thioredoxin | cytosol | 1.8.4.13, 1.8.4.14 | CJD_RS17715 | -
Methionine Adenosyltransferase | ATP + H2O + L-methionine → S-Adenosyl-L-methionine + phosphate + Diphosphate | cytosol | 2.5.1.6 | CJD_RS00170 | -
S-Adenosyl-L-methionine DNA cytosine-5--methyltransferase | S-Adenosyl-L-methionine + DNA cytosine → S-Adenosyl-L-homocysteine + DNA 5-methylcytosine + H+ | cytosol | - | CJD_RS04605 | -
Adenosylhomocysteinase | S-Adenosyl-L-homocysteine + H2O ⇌ Adenosine + L-homocysteine | cytosol | 3.3.1.1 | CJD_RS01305 or WP_003475888.1 | -
Cystathionine Beta-Synthase | L-homocysteine + L-serine → L-cystathionine + H2O | cytosol | 4.2.1.22 | CJD_RS04595 or CJD_RS04595 | -
Cystathionine G-Lyase | L-cystathionine + H2O → 2-Oxobutanoate + L-cysteine + Ammonium | cytosol | 4.4.1.1 | CJD_RS04600 | -
cystathionine b-lyase | L-cystathionine + H2O → L-homocysteine + Ammonium + Pyruvate | cytosol | 4.4.1.8 | WP_003474238.1 | -
homocysteine S-methyltransferase | S-Adenosyl-L-methionine + L-homocysteine → S-Adenosyl-L-homocysteine + H+ + L-methionine | cytosol | 2.1.1.10 | WP_003475766.1 | -
S-adenosylhomocysteine nucleosidase reversible | S-Adenosyl-L-homocysteine + H2O ⇌ Adenine + S-Ribosyl-L-homocysteine | cytosol | 3.2.2.9 | (CJD_RS12005 or CJD_RS07770) and (CJD_RS12005 or CJD_RS07770) | -
S-ribosylhomocysteine cleavage enzyme | S-Ribosyl-L-homocysteine → 4,5-dihydroxy-2,3-pentanedione + L-homocysteine | cytosol | 4.4.1.21 | CJD_RS04590 | -
Homocysteine Methyltransferase | L-homocysteine + S-Methyl-L-methionine → H+ + 2 L-methionine | cytosol | 2.1.1.10 | WP_003475766.1 | -
5-MethyltetrahydrofolateL-homocysteine S-methyltransferase | 5-Methyltetrahydrofolate + L-homocysteine ⇌ H+ + L-methionine + 5,6,7,8-Tetrahydrofolate | cytosol | 2.1.1.13 | CJD_RS13220 | -
S-adenosyl-L-methionine:S-adenosyl-L-methionine 3-amino-3-carboxypropyltransferase | 3 S-Adenosyl-L-methionine ⇌ 3 5-Methylthioadenosine + 4 H+ + Nicotianamine | cytosol | - | CJD_RS17805 or WP_003452646.1 | -
3-Mercaptopyruvate Sulfurtransferase | hydrogen cyanide + 3-mercaptopyruvate → H+ + Pyruvate + thiocyanate | cytosol | 2.8.1.2 | CJD_RS04365 | -
Serine acetyltransferase (EC 2.3.1.30) | Acetyl-CoA + L-serine → O-Acetyl-L-serine + CoA | cytosol | 2.3.1.30 | CJD_RS17800 | -
Sulfate reductase | 2 Ferrocytochrome C + 2 H+ + sulfate → 2 Ferricytochrome c + H2O + Sulfite | cytosol | 1.8.2.1 | - | -
L-Serine Ammonia-Lyase Ec:4.3.1.17 | L-serine → Ammonium + Pyruvate | cytosol | 4.3.1.17 | (CJD_RS13100 or CJD_RS07340) and (CJD_RS13105 or CJD_RS07335) | -